A KEGG organism pathway
Organism: Mycoplasmopsis felis (Prokaryotes > Bacteria > Mycoplasmatota > Mycoplasmopsis)
Derived from the reference map by orthology, which does not show that the pathway is active here.

## Reactions
dTMP => dTDP. ATP + dTMP <=> ADP + dTDP (R02094, EC 2.7.4.9). Catalysed by dTMP kinase: tmk (JPM2_5730).
Inosine <=> Hypoxanthine. Inosine + Orthophosphate <=> Hypoxanthine + alpha-D-Ribose 1-phosphate (R01863, EC 2.4.2.1). Catalysed by purine-nucleoside phosphorylase: JPM2_0770.
AMP <=> ADP. ATP + AMP <=> 2 ADP (R00127, EC 2.7.4.3). Catalysed by adenylate kinase: adk (JPM2_0300).
GMP <=> GDP. ATP + GMP <=> ADP + GDP (R00332, EC 2.7.4.8). Catalysed by guanylate kinase: gmk (JPM2_1550).
UMP <=> UDP. ATP + UMP <=> ADP + UDP (R00158, EC 2.7.4.22). Catalysed by uridylate kinase: pyrH (JPM2_6620).
Guanosine <=> Guanine. Guanosine + Orthophosphate <=> Guanine + alpha-D-Ribose 1-phosphate (R02147, EC 2.4.2.1). Catalysed by purine-nucleoside phosphorylase: JPM2_0770.
Adenine <=> AMP. AMP + Diphosphate <=> Adenine + 5-Phospho-alpha-D-ribose 1-diphosphate (R00190, EC 2.4.2.7). Catalysed by adenine phosphoribosyltransferase: apt (JPM2_1040).
Hypoxanthine => IMP. IMP + Diphosphate <=> Hypoxanthine + 5-Phospho-alpha-D-ribose 1-diphosphate (R01132, EC 2.4.2.8). Catalysed by hypoxanthine phosphoribosyltransferase: hprT (JPM2_0100).
Deoxyguanosine <=> Guanine. Deoxyguanosine + Orthophosphate <=> Guanine + 2-Deoxy-D-ribose 1-phosphate (R01969, EC 2.4.2.1). Catalysed by purine-nucleoside phosphorylase: JPM2_0770.
Guanine => GMP. GMP + Diphosphate <=> Guanine + 5-Phospho-alpha-D-ribose 1-diphosphate (R01229, EC 2.4.2.8). Catalysed by hypoxanthine phosphoribosyltransferase: hprT.
dGMP <=> dGDP. ATP + dGMP <=> ADP + dGDP (R02090, EC 2.7.4.8). Catalysed by guanylate kinase: gmk.
Uracil => UMP. UMP + Diphosphate <=> Uracil + 5-Phospho-alpha-D-ribose 1-diphosphate (R00966, EC 2.4.2.9). Catalysed by uracil phosphoribosyltransferase: upp (JPM2_0170).
Uridine <=> Uracil. Uridine + Orthophosphate <=> Uracil + alpha-D-Ribose 1-phosphate (R01876, EC 2.4.2.2). Catalysed by pyrimidine-nucleoside phosphorylase: JPM2_0780.
CMP <=> CDP. ATP + CMP <=> ADP + CDP (R00512, EC 2.7.4.25). Catalysed by CMP/dCMP kinase: cmk (JPM2_6560).
Cytidine => Uridine. Cytidine + H2O <=> Uridine + Ammonia (R01878, EC 3.5.4.5). Catalysed by cytidine deaminase: JPM2_3080.
Cytidine <=> Cytosine. Cytidine + Orthophosphate <=> Cytosine + alpha-D-Ribose 1-phosphate (R02296, EC 2.4.2.2). Catalysed by pyrimidine-nucleoside phosphorylase: JPM2_0780.
dUMP => dUDP. ATP + dUMP <=> ADP + dUDP (R02098, EC 2.7.4.9). Catalysed by dTMP kinase: tmk.
Deoxyuridine => dUMP. ATP + Deoxyuridine <=> ADP + dUMP (R02099, EC 2.7.1.21). Catalysed by thymidine kinase: tdk (JPM2_1230).
dCMP <=> dCDP. ATP + dCMP <=> ADP + dCDP (R01665, EC 2.7.4.25). Catalysed by CMP/dCMP kinase: cmk.
Deoxycytidine => Deoxyuridine. Deoxycytidine + H2O <=> Deoxyuridine + Ammonia (R02485, EC 3.5.4.5). Catalysed by cytidine deaminase: JPM2_3080.
Thymidine => dTMP. ATP + Thymidine <=> ADP + dTMP (R01567, EC 2.7.1.21). Catalysed by thymidine kinase: tdk.
Thymidine <=> Thymine. Thymidine + Orthophosphate <=> Thymine + 2-Deoxy-D-ribose 1-phosphate (R01570, EC 2.4.2.2). Catalysed by pyrimidine-nucleoside phosphorylase: JPM2_0780.
Adenosine <=> Adenine. Adenosine + Orthophosphate <=> Adenine + alpha-D-Ribose 1-phosphate (R01561, EC 2.4.2.1). Catalysed by purine-nucleoside phosphorylase: JPM2_0770.
Xanthine => Xanthosine 5'-phosphate. Xanthosine 5'-phosphate + Diphosphate <=> Xanthine + 5-Phospho-alpha-D-ribose 1-diphosphate (R02142, EC 2.4.2.8). Catalysed by hypoxanthine phosphoribosyltransferase: hprT.
Xanthosine <=> Xanthine. Xanthosine + Orthophosphate <=> Xanthine + alpha-D-Ribose 1-phosphate (R02297, EC 2.4.2.1). Catalysed by purine-nucleoside phosphorylase: JPM2_0770.
Deoxyinosine <=> Hypoxanthine. Deoxyinosine + Orthophosphate <=> Hypoxanthine + 2-Deoxy-D-ribose 1-phosphate (R02748, EC 2.4.2.1). Catalysed by purine-nucleoside phosphorylase: JPM2_0770.
dAMP <=> dADP. ATP + dAMP <=> ADP + dADP (R01547, EC 2.7.4.3). Catalysed by adenylate kinase: adk.
Deoxyadenosine <=> Adenine. Deoxyadenosine + Orthophosphate <=> Adenine + 2-Deoxy-D-ribose 1-phosphate (R02557, EC 2.4.2.1). Catalysed by purine-nucleoside phosphorylase: JPM2_0770.

This pathway is Nucleotide metabolism - Mycoplasmopsis felis.
KEGG pathway mfel01232
Class: Pathway map
